Pathway: Fatty acid degradation - Mycoplasmopsis synoviae ATCC 25204
KEGG pathway mso00071
Organism: Mycoplasmopsis synoviae ATCC 25204 (Prokaryotes > Bacteria > Mycoplasmatota > Mycoplasmopsis)
Projected from a reference pathway through KEGG orthologs, so not all of it need apply to this organism.
Only part of this genome's gene assignments is listed here.
Class: Metabolism > Lipid metabolism

[Reactions]
- Aldehyde <=> Fatty acid. Aldehyde + NAD+ + H2O <=> Fatty acid + NADH + H+ (R00631, EC 1.2.1.3). Catalysed by aldehyde dehydrogenase (NAD+): VY93_00425.
